L-cysteine degradation II in an organism or community that the file does not name
Subsystem of GCA_000165735.1 (dienerlab/2026_strain_course), a genome-scale metabolic model of an organism or community that the file does not name. It holds 7 reactions and 5 genes.

1. L-cystathionine cysteine-lyase (deaminating; 2-oxobutanoate-forming) (rxn00742_c0), EC 4.4.1.1, 4.4.1.28
   H2O + Cystathionine => NH3 + 2-Oxobutyrate + L-Cysteine  (cytosol)
   Genes: GL538177_1_91 or GL538187_1_14 or GL538194_1_3 or GL538208_1_68

2. L-Cysteine hydrogen-sulfide-lyase (deaminating; pyruvate-forming) (rxn00566_c0), EC 4.4.1.1, 4.4.1.28
   H2O + L-Cysteine => H+ + Pyruvate + NH3 + H2S  (cytosol)
   Genes: GL538177_1_91 or GL538187_1_14 or GL538194_1_3 or GL538208_1_68 or GL538208_1_683

3. L-Cystine L-Cysteine-lyase (deaminating) (rxn01735_c0), EC 4.4.1.1, 4.4.1.28
   H2O + L-Cystine <=> Pyruvate + NH3 + Thiocysteine  (cytosol)
   Genes: GL538177_1_91 or GL538187_1_14 or GL538194_1_3 or GL538208_1_68 or GL538208_1_683

4. Selenomethionine methanethiol-lyase (deaminating) (rxn03263_c0), EC 4.4.1.11
   H2O + Selenomethionine <=> NH3 + 2-Oxobutyrate + Methaneselenol  (cytosol)
   Genes: GL538177_1_91 or GL538187_1_14 or GL538194_1_3 or GL538208_1_68

5. Selenocystathionine Lysteine-lyase (deaminating) (rxn03374_c0), EC 4.4.1.1, 4.4.1.28
   H2O + Selenocystathionine <=> NH3 + 2-Oxobutyrate + Selenocysteine  (cytosol)
   Genes: GL538177_1_91 or GL538187_1_14 or GL538194_1_3 or GL538208_1_68

6. 2-Aminobut-2-enoate aminohydrolase (spontaneous) (rxn14167_c0), EC 4.4.1.11
   H2O + 2-Aminobut-2-enoate => NH3 + 2-Oxobutyrate  (cytosol)
   Genes: GL538177_1_91 or GL538187_1_14 or GL538194_1_3 or GL538208_1_68

7. 2-iminopropanoate deaminase (rxn44493_c0), EC 3.5.99.10
   H2O + 2-iminiopropanoate => Pyruvate + NH3  (cytosol)